# De Novo Triacylglycerol Biosynthesis TG(22:2(13Z,16Z)/22:0/22:5(7Z,10Z,13Z,16Z,19Z)) (SMP0025027, PW025902)

Organism: Homo sapiens
Category: Metabolic

## Summary
A triglyceride (TG, triacylglycerol, TAG, or triacylglyceride) is an ester derived from glycerol and three fatty acids. Triglycerides are the main constituents of body fat in humans and other animals, as well as vegetable fat. They are also present in the blood to enable the bidirectional transference of adipose fat and blood glucose from the liver, and are a major component of human skin oils. (Wikipedia) De novo biosynthesis of triglycerides is also known as the phosphatidic acid pathway, and it is mainly associated with the liver and adipose tissue. All membrane-localized enzymes are coloured dark green in the image. First, dihydroxyacetone phosphate (or glycerone phosphate) from glycolysis is used by the cytosolic enzyme glycerol-3-phosphate dehydrogenase [NAD(+)] to synthesize sn-glycerol 3-phosphate. Second, the mitochondrial outer membrane enzyme glycerol-3-phosphate acyltransferase esterifies an acyl-group to the sn-1 position of sn-glycerol 3-phosphate to form 1-acyl-sn-glycerol 3-phosphate (lysophosphatidic acid or LPA). The next three steps are localized to the endoplasmic reticulum membrane. The enzyme 1-acyl-sn-glycerol-3-phosphate acyltransferase converts LPA into phosphatidic acid (1,2-diacyl-sn-glycerol 3-phosphate) by esterifying an acyl-group to the sn-2 position of the glycerol backbone. Next, magnesium-dependent phosphatidate phosphatase catalyzes the conversion of phosphatidic acid into diacylglycerol. Last, the enzyme diacylglycerol O-acyltransferase synthesizes triacylglycerol from diacylglycerol and a fatty acyl-CoA.

## Proteins
Glycerol-3-phosphate acyltransferase 1, mitochondrial (GPAM, Q9HCL2); Glycerol-3-phosphate dehydrogenase [NAD(+)], cytoplasmic (GPD1, P21695); 1-acyl-sn-glycerol-3-phosphate acyltransferase alpha (AGPAT1, Q99943); Diacylglycerol O-acyltransferase 1 (DGAT1, O75907); Phosphatidate phosphatase LPIN1 (LPIN1, Q14693)

## Metabolites
Clupanodonoyl-CoA; Coenzyme A; DG(22:2(13Z,16Z)/22:0/0:0); Dihydroxyacetone phosphate; Docosadienoyl-CoA; Docosanoyl-CoA; Glycerol 3-phosphate; Hydrogen Ion; LPA(22:2(13Z,16Z)/0:0); NAD; NADH; PA(22:2(13Z,16Z)/22:0); Phosphate; TG(22:2(13Z,16Z)/22:0/22:5(7Z,10Z,13Z,16Z,19Z)); Water

## Reactions
1. NADH + Dihydroxyacetone phosphate + Hydrogen Ion => NAD + Glycerol 3-phosphate; enzyme: Glycerol-3-phosphate dehydrogenase [NAD(+)], cytoplasmic (GPD1)
2. Docosadienoyl-CoA + Glycerol 3-phosphate => Coenzyme A + LPA(22:2(13Z,16Z)/0:0); enzyme: Glycerol-3-phosphate acyltransferase 1, mitochondrial (GPAM)
3. LPA(22:2(13Z,16Z)/0:0) + Docosanoyl-CoA => Coenzyme A + PA(22:2(13Z,16Z)/22:0); enzyme: 1-acyl-sn-glycerol-3-phosphate acyltransferase alpha (AGPAT1)
4. Water + PA(22:2(13Z,16Z)/22:0) => DG(22:2(13Z,16Z)/22:0/0:0) + Phosphate; enzyme: Phosphatidate phosphatase LPIN1 (LPIN1)
5. Clupanodonoyl-CoA + DG(22:2(13Z,16Z)/22:0/0:0) => TG(22:2(13Z,16Z)/22:0/22:5(7Z,10Z,13Z,16Z,19Z)) + Coenzyme A; enzyme: Diacylglycerol O-acyltransferase 1 (DGAT1)

## Linked pathways
Glycolysis via Dihydroxyacetone phosphate

## References
PMID 18238778, PMID 21873652, PMID 16214399, PMID 8944226, PMID 24549054, PMID 7772607, PMID 14702039, PMID 17974005